Drug metabolism - cytochrome P450 in an organism or community that the file does not name
Subsystem of model (BioSystemsUM/merlinv4_paper), a genome-scale metabolic model of an organism or community that the file does not name. It holds 11 reactions and 4 genes.
The model file names no subsystems; reactions are grouped by the subsystem or pathway that their identifiers have in BiGG, VMH, KEGG or MetaCyc, so a group may be only a fragment of its pathway.

1. Citalopram+O2O2=>H++Formate+Demethylcitalopram
   Citalopram_C20H22FN2O + O2 O2_O2 -> H+_H + Formate_CHO2 + Demethylcitalopram_C19H20FN2O  (3)
   Genes: CRv4_Au5_s7_g14253_t1

2. O2O2+Demethylcitalopram=>H++Formate+Didemethylcitalopram
   O2 O2_O2 + Demethylcitalopram_C19H20FN2O -> H+_H + Formate_CHO2 + Didemethylcitalopram_C18H18FN2O  (3)
   Genes: CRv4_Au5_s7_g14253_t1

3. H2OH2O+O2O2+Didemethylcitalopram=>Hydrogenperoxide+Ammonium+Citalopramaldehyde, EC 1.4.3.4
   H2O H2O_H2O + O2 O2_O2 + Didemethylcitalopram_C18H18FN2O -> Hydrogen peroxide_H2O2 + Ammonium_NH4 + Citalopram aldehyde_C18H14FNO2  (3)
   Genes: CRv4_Au5_s9_g15260_t1

4. Citalopramaldehyde+H2OH2O+O2O2=>H++Hydrogenperoxide+Citaloprampropionicacid, EC 1.2.3.1
   Citalopram aldehyde_C18H14FNO2 + H2O H2O_H2O + O2 O2_O2 -> H+_H + Hydrogen peroxide_H2O2 + Citalopram propionic acid_C18H13FNO3  (3)
   Genes: CRv4_Au5_s18_g7940_t1

5. Lidocaine+H++Nicotinamideadeninedinucleotidephosphate-reduced+O2O2=>Nicotinamideadeninedinucleotidephosphate+3-Hydroxylidocaine+H2OH2O, EC 1.14.14.1
   Lidocaine_C14H23N2O + H+_H + Nicotinamide adenine dinucleotide phosphate - reduced_C21H26N7O17P3 + O2 O2_O2 -> Nicotinamide adenine dinucleotide phosphate_C21H25N7O17P3 + 3-Hydroxylidocaine_C14H23N2O2 + H2O H2O_H2O  (3)
   Genes: CRv4_Au5_s7_g14253_t1

6. H2OH2O+O2O2+Demethylcitalopram=>Hydrogenperoxide+Citalopramaldehyde+Methylamine, EC 1.4.3.4
   H2O H2O_H2O + O2 O2_O2 + Demethylcitalopram_C19H20FN2O -> Hydrogen peroxide_H2O2 + Citalopram aldehyde_C18H14FNO2 + Methylamine_CH6N  (3)
   Genes: CRv4_Au5_s9_g15260_t1

7. H2OH2O+Monoethylglycinexylidide=>2,6-Dimethylaniline+N-Ethylglycine+H+, EC 3.1.1.1
   H2O H2O_H2O + Monoethylglycinexylidide_C12H19N2O -> 2,6-Dimethylaniline_null + N-Ethylglycine_null + H+_H  (5)
   Genes: CRv4_Au5_s3_g10440_t1

8. Citalopram+Nicotinamideadeninedinucleotide-reduced+O2O2=>Nicotinamideadeninedinucleotide+CitalopramN-oxide+H2OH2O
   Citalopram_C20H22FN2O + Nicotinamide adenine dinucleotide - reduced_C21H27N7O14P2 + O2 O2_O2 -> Nicotinamide adenine dinucleotide_C21H26N7O14P2 + Citalopram N-oxide_C20H21FN2O2 + H2O H2O_H2O  (3)
   Genes: CRv4_Au5_s7_g14253_t1

9. Citalopram+H2OH2O+O2O2=>Hydrogenperoxide+Citalopramaldehyde+Dimethylamine
   Citalopram_C20H22FN2O + H2O H2O_H2O + O2 O2_O2 -> Hydrogen peroxide_H2O2 + Citalopram aldehyde_C18H14FNO2 + Dimethylamine_C2H8N  (3)
   Genes: CRv4_Au5_s9_g15260_t1

10. Lidocaine+O2O2=>H++Formate+Monoethylglycinexylidide
   Lidocaine_C14H23N2O + 2 O2 O2_O2 -> 2 H+_H + 2 Formate_CHO2 + Monoethylglycinexylidide_C12H19N2O  (3)
   Genes: CRv4_Au5_s7_g14253_t1

11. H2OH2O+Lidocaine=>2,6-Dimethylaniline+H++N,N-Diethylglycine, EC 3.1.1.1
   H2O H2O_H2O + Lidocaine_C14H23N2O -> 2,6-Dimethylaniline_null + H+_H + N,N-Diethylglycine_null  (5)
   Genes: CRv4_Au5_s3_g10440_t1